Butanoate metabolism in Escherichia coli P0304777 12
Subsystem of AGORA2 Escherichia coli P0304777 12, a genome-scale metabolic model of Escherichia coli P0304777 12, version 2.01. It holds 9 reactions and 10 genes.

1. (S)-3-Hydroxybutanoyl-coa[c] 3-epimerase, EC 5.1.2.3
   (S)-3-hydroxybutanoyl-CoA(4-) <-> (R)-3-hydroxybutanoyl-CoA(4-)  (cytosol)
   Genes: ECP030477712_RS12335 or ECP030477712_RS20710

2. Acetyl-CoA:acetoacetyl-CoA transferase, reversible, EC 2.8.3.8
   Acetoacetyl-CoA + Acetate <-> Acetoacetate + Acetyl-CoA  (cytosol)
   Genes: (ECP030477712_RS11760 or ECP030477712_RS08885) and (ECP030477712_RS08885 or ECP030477712_RS11755)

3. (R)-3-Hydroxybutanoate:NAD+ oxidoreductase, EC 1.1.1.30
   (R)-3-hydroxybutyrate + NAD+ <-> Acetoacetate + H+ + NADH  (cytosol)
   Genes: ECP030477712_RS14645

4. Acetyl-CoA:butyrate-CoA transferase, reversible, EC 2.8.3.8
   Acetate + Butanoyl-CoA <-> Acetyl-CoA + Butyrate  (cytosol)
   Genes: (ECP030477712_RS11760 or ECP030477712_RS08885) and (ECP030477712_RS11755 or ECP030477712_RS08885)

5. glutaryl-CoA dehydrogenase, EC 1.3.8.6
   FAD + glutaryl-CoA(5-) + H+ -> crotonoyl-CoA(4-) + CO2 + FADH2  (cytosol)

6. acyl-CoA dehydrogenase (butanoyl-CoA), EC 1.3.8.1
   crotonoyl-CoA(4-) + H+ + NADH <-> Butanoyl-CoA + NAD+  (cytosol)
   Genes: ECP030477712_RS01185

7. malate decarboxylating oxidoreductase (decarboxylating), EC 1.1.1.83
   D-Malate + NAD+ -> CO2 + NADH + Pyruvate  (cytosol)
   Genes: ECP030477712_RS09455 and ECP030477712_RS09455

8. succinate-semialdehyde dehydrogenase (NAD), reversible, EC 1.2.1.16, 1.2.1.24
   H2O + NAD+ + Succinic semialdehyde <-> 2 H+ + NADH + Succinate  (cytosol)
   Genes: ECP030477712_RS08030

9. succinate-semialdehyde dehydrogenase (NADP), reversible, EC 1.2.1.16
   H2O + NADP+ + Succinic semialdehyde <-> 2 H+ + NADPH + Succinate  (cytosol)
   Genes: ECP030477712_RS14250